SRR9205586.asm1 (Gibbons-Lab/2021_microbiome_course_data): Nicotinate and nicotinamide metabolism
Organism: an organism or community that the file does not name
3 reactions and 3 genes.
The model file names no subsystems; reactions are grouped by the subsystem or pathway that their identifiers have in BiGG, VMH, KEGG or MetaCyc, so a group may be only a fragment of its pathway.

- L-Aspartate + Nicotinamide adenine dinucleotide => 2 H+ + Iminoaspartate + Nicotinamide adenine dinucleotide - reduced in the cytosol. L-aspartate oxidase (EC 1.4.1.21), encoded by k141_88_200 or k141_9_3. Rhea 42440, 42441; KEGG R07410; MetaNetX MNXR96089.
- L-Aspartate + Nicotinamide adenine dinucleotide phosphate => 2 H+ + Iminoaspartate + Nicotinamide adenine dinucleotide phosphate - reduced in the cytosol. L-aspartate oxidase (EC 1.4.1.21), encoded by k141_88_200 or k141_9_3. Rhea 42444, 42445; KEGG R07407; MetaNetX MNXR96090.
- H+ + Nicotinate + 5-Phospho-alpha-D-ribose 1-diphosphate <=> Nicotinate D-ribonucleotide + Diphosphate in the cytosol. NAPRTase (rev) (EC 2.4.2.11), encoded by k141_97_10. Rhea 13393, 13394; MetaNetX MNXR101910.

Genes: k141_88_200, k141_9_3, k141_97_10